Galactose metabolism in an organism or community that the file does not name
Subsystem of Model Exported from COBRA Toolbox (emilpaulitz/PCM), a genome-scale metabolic model of an organism or community that the file does not name. It holds 9 reactions and 9 genes.

- ITP + D-Tagatose 6-phosphate => IDP + D-Tagatose 1,6-bisphosphate in the chloroplast. ITP:D-tagatose 6-phosphate 1-phosphotransferase (EC 2.7.1.11), encoded by AXG93_1027s1000 or AXG93_2396s1460.
- Raffinose + alpha-D-Galactosyl-(1->3)-1D-myo-inositol => myo-Inositol + Stachyose in the chloroplast. 1-alpha-D-galactosyl-myo-inositol:raffinose galactosyltransferase (EC 2.4.1.67), encoded by unknown gene. Evidence and GPR from Uniprot or BRENDA
- 2 H+, proton + Glucose 1-phosphate <=> alpha-D-Glucose 6-phosphate in the chloroplast. alpha-D-Glucose 1-phosphate 1,6-phosphomutase (EC 5.4.2.2), encoded by AXG93_3751s1040.
- Adenosine 5-triphosphate + H+, proton + D-Tagatose 6-phosphate => Adenosine 5-diphosphate + D-Tagatose 1,6-bisphosphate in the chloroplast. ATP:D-tagatose-6-phosphate 1-phosphotransferase (EC 2.7.1.11), encoded by AXG93_1027s1000 or AXG93_2396s1460.
- Adenosine 5-triphosphate + H+, proton + alpha-D-Galactose <=> Adenosine 5-diphosphate + alpha-D-Galactose 1-phosphate in the chloroplast. ATP:alpha-D-galactose 1-phosphotransferase (EC 2.7.1.6), encoded by Potri.008G102800 or Potri.010G148100. Evidence and GPR from Uniprot or BRENDA
- UDP-Glucose + alpha-D-Galactose 1-phosphate <=> UDP-alpha-D-galactose + 2 H+, proton + Glucose 1-phosphate in the chloroplast. UDP-glucose:alpha-D-galactose-1-phosphate uridylyltransferase (EC 2.7.7.12), no gene assigned. Evidence and GPR from Uniprot or BRENDA
- Uridine triphosphate + alpha-D-Galactose 1-phosphate <=> Diphosphate, Pyrophosphate + UDP-alpha-D-galactose + H+, proton in the chloroplast. UTP:alpha-D-galactose-1-phosphate uridylyltransferase (EC 2.7.7.10, 2.7.7.64), encoded by Potri.002G077400 or Potri.005G183200 or Potri.019G034400 or Potri.006G233200. Evidence and GPR from Uniprot or BRENDA
- Cytidine triphosphate + H+, proton + D-Tagatose 6-phosphate => CDP + D-Tagatose 1,6-bisphosphate in the chloroplast. CTP:D-tagatose 6-phosphate 1-phosphotransferase (EC 2.7.1.11), encoded by AXG93_1027s1000 or AXG93_2396s1460.
- Uridine triphosphate + H+, proton + D-Tagatose 6-phosphate => Uridine diphosphate + D-Tagatose 1,6-bisphosphate in the chloroplast. UTP:D-tagatose 6-phosphate 1-phosphotransferase (EC 2.7.1.11), encoded by AXG93_1027s1000 or AXG93_2396s1460.

Genes: AXG93_3751s1040, AXG93_1027s1000, AXG93_2396s1460, Potri.008G102800, Potri.010G148100, Potri.002G077400, Potri.005G183200, Potri.019G034400, Potri.006G233200